One subsystem of Lactobacillus plantarum strain ATCC 8014 (Tjmoutinho/Lactobacillus), a genome-scale metabolic model of Lactiplantibacillus plantarum: 6 reactions and 5 genes.
The model file names no subsystems; reactions are grouped by the subsystem or pathway that their identifiers have in BiGG, VMH, KEGG or MetaCyc, so a group may be only a fragment of its pathway.

1. chenodeoxycholoyltaurine amidohydrolase, EC 3.5.1.24, 3.5.1.74
   H2O + Taurochenodeoxycholate <-> Taurine + Chenodiol  (cytosol)
   Genes: 1590_._586_._peg_._499

2. Taurocholate amidohydrolase, EC 3.5.1.24
   H2O + Taurocholate <-> Taurine + Cholate  (cytosol)
   Genes: 1590_._586_._peg_._499

3. Glycocholate amidohydrolase, EC 3.5.1.24
   H2O + Glycocholate <-> Glycine + Cholate  (cytosol)
   Genes: 1590_._586_._peg_._499

4. Glycochenodeoxycholate amidohydrolase, EC 3.5.1.24
   H2O + Glycochenodeoxycholate <-> Glycine + Chenodiol  (cytosol)
   Genes: 1590_._586_._peg_._499

5. 3alpha,7alpha,12alpha-trihydroxy-5beta-cholanoyl-CoA:propanoyl-CoA C-acyltransferase, EC 2.3.1.176
   Propionyl-CoA + Choloyl-CoA <-> CoA + 3alpha,7alpha,12alpha-Trihydroxy-5beta-24-oxocholestanoyl-CoA  (cytosol)
   Genes: 1590_._586_._peg_._1087 or 1590_._586_._peg_._1176 or 1590_._586_._peg_._3201 or 1590_._586_._peg_._340

6. Propanoyl-CoA:acetyl-CoA C-acyltransferase, EC 2.3.1.176
   Propionyl-CoA + Chenodeoxycholoyl-CoA <-> CoA + 3alpha,7alpha-Dihydroxy-5beta-24-oxocholestanoyl-CoA  (cytosol)
   Genes: 1590_._586_._peg_._1087 or 1590_._586_._peg_._1176 or 1590_._586_._peg_._3201 or 1590_._586_._peg_._340

Subsystem: Primary bile acid biosynthesis